Nucleotide interconversion in Listeria grayi DSM 20601
Subsystem of Listeria_grayi_DSM_20601 (opencobra/cobratoolbox), a genome-scale metabolic model of Listeria grayi DSM 20601. It holds 64 reactions and 29 genes.

1. 2,3-Cyclic UMP 3-nucleotidohydrolase
   H2O + 2',3'-cyclic UMP(1-) -> H+ + 3'-UMP(2-)  (cytosol)
   Genes: 525367.9.peg.595

2. 2,3-Cyclic CMP 3-nucleotidohydrolase
   H2O + 2,3-Cyclic CMP -> H+ + 3-cmp  (cytosol)
   Genes: 525367.9.peg.595

3. 2,3-Cyclic AMP 3-nucleotidohydrolase
   H2O + 2,3-Cyclic AMP -> H+ + 3'-AMP(2-)  (cytosol)
   Genes: 525367.9.peg.595

4. 2,3-Cyclic GMP 3-nucleotidohydrolase
   H2O + 2,3-Cyclic GMP -> H+ + 3-GMP  (cytosol)
   Genes: 525367.9.peg.595

5. adenylate kinase, EC 2.7.4.3
   ATP + AMP <-> 2 ADP  (cytosol)
   Genes: 525367.9.peg.1807

6. adentylate kinase (GTP), EC 2.7.4.10, 2.7.4.4
   AMP + GTP <-> ADP + GDP  (cytosol)
   Genes: 525367.9.peg.1807

7. adenylate cyclase, EC 4.6.1.1
   ATP -> Diphosphate + 3',5'-cyclic AMP(1-)  (cytosol)
   Genes: 525367.9.peg.976

8. ADPribose diphosphatase, EC 3.6.1.13
   H2O + ADPribose -> 2 H+ + AMP + alpha-D-Ribose 5-phosphate  (cytosol)
   Genes: 525367.9.peg.1465 or 525367.9.peg.1683

9. adenylosuccinate synthase, EC 6.3.4.4
   GTP + L-aspartate(1-) + IMP -> 2 H+ + phosphate + GDP + N6-(1,2-Dicarboxyethyl)-AMP  (cytosol)
   Genes: 525367.9.peg.1976

10. 3',5'-bisphosphate nucleotidase, EC 3.1.3.7, 3.1.3.97
   H2O + adenosine 3',5'-bismonophosphate(4-) -> phosphate + AMP  (cytosol)

11. ATPcytidine 5-phosphotransferase, EC 2.7.1.213, 2.7.1.48
   ATP + Cytidine -> H+ + ADP + CMP  (cytosol)
   Genes: 525367.9.peg.404

12. cytidine kinase (GTP), EC 2.7.1.213, 2.7.1.48
   GTP + Cytidine -> H+ + GDP + CMP  (cytosol)
   Genes: 525367.9.peg.404

13. cytidylate kinase (CMP), EC 2.7.4.14, 2.7.4.25
   ATP + CMP <-> ADP + CDP  (cytosol)
   Genes: 525367.9.peg.1705

14. adenylate kinase (CTP)
   AMP + CTP <-> ADP + CDP  (cytosol)
   Genes: 525367.9.peg.1807

15. nucleoside-diphosphate kinase (ATP:CDP), EC 2.7.4.6
   ATP + CDP <-> ADP + CTP  (cytosol)
   Genes: 525367.9.peg.1715

16. ribonucleoside-triphosphate reductase (CTP), EC 1.17.4.2
   CTP + Reduced thioredoxin -> H2O + dCTP + Oxidized thioredoxin  (cytosol)
   Genes: 525367.9.peg.1181

17. adenylate kinase (dCTP)
   AMP + dCTP <-> ADP + dCDP  (cytosol)
   Genes: 525367.9.peg.1807

18. cytidylate kinase (dCMP), EC 2.7.4.13, 2.7.4.14, 2.7.4.25
   ATP + dCMP <-> ADP + dCDP  (cytosol)
   Genes: 525367.9.peg.1705

19. nucleoside-diphosphate kinase (ATP:dCDP), EC 2.7.4.6
   ATP + dCDP <-> ADP + dCTP  (cytosol)
   Genes: 525367.9.peg.1715

20. ribonucleoside-diphosphate reductase (CDP), EC 1.17.4.1
   CDP + Reduced thioredoxin -> H2O + dCDP + Oxidized thioredoxin  (cytosol)
   Genes: 525367.9.peg.739 and 525367.9.peg.740

21. deoxyadenosine kinase, EC 2.7.1.145, 2.7.1.74, 2.7.1.76
   ATP + 2-deoxyadenosine -> H+ + ADP + dAMP(2-)  (cytosol)
   Genes: 525367.9.peg.2408

22. ATP:AMP phosphotransferase Purine metabolism EC:2.7.4.11
   ATP + dAMP(2-) <-> ADP + dADP  (cytosol)
   Genes: 525367.9.peg.1807

23. adenylate kinase (dATP)
   AMP + dATP <-> ADP + dADP  (cytosol)
   Genes: 525367.9.peg.1807

24. guanylate kinase (GMPdATP), EC 2.7.4.8
   dATP + GMP <-> GDP + dADP  (cytosol)
   Genes: 525367.9.peg.1071

25. Nucleoside-diphosphate kinase (ATP:dADP), EC 2.7.4.6
   ATP + dADP <-> ADP + dATP  (cytosol)
   Genes: 525367.9.peg.1715

26. deoxyuridine kinase (ATP:Deoxyuridine), EC 2.7.1.145, 2.7.1.21
   ATP + Deoxyuridine -> H+ + ADP + dUMP  (cytosol)
   Genes: 525367.9.peg.2177

27. thymidylate synthase, EC 2.1.1.45
   dUMP + 5,10-Methylenetetrahydrofolate -> 7,8-Dihydrofolate + dTMP  (cytosol)
   Genes: 525367.9.peg.1772

28. dTMP kinase, EC 2.7.4.12, 2.7.4.13, 2.7.4.9
   ATP + dTMP -> ADP + dTDP  (cytosol)
   Genes: 525367.9.peg.1862

29. adenylate kinase (dTTP)
   AMP + dTTP <-> ADP + dTDP  (cytosol)
   Genes: 525367.9.peg.1807

30. nucleoside-diphosphate kinase (ATP:dTDP), EC 2.7.4.6
   ATP + dTDP <-> ADP + dTTP  (cytosol)
   Genes: 525367.9.peg.1715

31. ATP:dUMP phosphotransferase
   ATP + dUMP <-> ADP + dUDP  (cytosol)
   Genes: 525367.9.peg.590

32. adenylate kinase (dUTP)
   AMP + dUTP <-> ADP + dUDP  (cytosol)
   Genes: 525367.9.peg.1807

33. Nucleoside-diphosphate kinase (ATP:dUDP), EC 2.7.4.6
   ATP + dUDP <-> ADP + dUTP  (cytosol)
   Genes: 525367.9.peg.1715

34. deoxyuridine phosphorylase, EC 2.4.2.1, 2.4.2.2, 2.4.2.3
   phosphate + Deoxyuridine <-> uracil + 2-Deoxy-D-ribose 1-phosphate  (cytosol)
   Genes: 525367.9.peg.1039 or 525367.9.peg.1424 or 525367.9.peg.1691

35. Guanosine ribohydrolase, EC 3.2.2.1, 3.2.2.8
   H2O + Guanosine -> D-ribose + Guanine  (cytosol)
   Genes: 525367.9.peg.35

36. IMP dehydrogenase, EC 1.1.1.205
   H2O + NAD+ + IMP -> H+ + NADH + Xanthosine 5'-phosphate  (cytosol)
   Genes: 525367.9.peg.1906 or 525367.9.peg.2010

37. GMP synthase, EC 6.3.5.2
   H2O + ATP + L-glutamine + Xanthosine 5'-phosphate -> 2 H+ + AMP + Diphosphate + L-glutamate(1-) + GMP  (cytosol)
   Genes: 525367.9.peg.97

38. guanylate kinase (GMP:ATP), EC 2.7.4.8
   ATP + GMP <-> ADP + GDP  (cytosol)
   Genes: 525367.9.peg.1071

39. Inosine hydrolase, EC 3.2.2.1, 3.2.2.2, 3.2.2.8
   H2O + Inosine -> Hypoxanthine + D-ribose  (cytosol)
   Genes: 525367.9.peg.35

40. nucleoside-diphosphate kinase (ATP:GDP), EC 2.7.4.6
   ATP + GDP <-> ADP + GTP  (cytosol)
   Genes: 525367.9.peg.1715

41. nucleoside-diphosphate kinase (ATP:UDP), EC 2.7.4.6
   ATP + UDP <-> ADP + UTP  (cytosol)
   Genes: 525367.9.peg.1715

42. CTP synthase (NH3), EC 6.3.4.2
   ATP + Ammonium + UTP -> 2 H+ + phosphate + ADP + CTP  (cytosol)
   Genes: 525367.9.peg.2158

43. UTPcytidine 5-phosphotransferase
   UTP + Cytidine -> H+ + CMP + UDP  (cytosol)
   Genes: 525367.9.peg.404

44. ribonucleoside-triphosphate reductase (UTP), EC 1.17.4.2
   UTP + Reduced thioredoxin -> H2O + dUTP + Oxidized thioredoxin  (cytosol)
   Genes: 525367.9.peg.1181

45. Uridine triphosphate:AMP phosphotransferase
   AMP + UTP <-> ADP + UDP  (cytosol)
   Genes: 525367.9.peg.1807

46. purine-nucleoside phosphorylase (Adenosine), EC 2.4.2.1
   phosphate + Adenosine <-> Adenine + alpha-D-Ribose 1-phosphate  (cytosol)
   Genes: 525367.9.peg.1039 or 525367.9.peg.1691

47. adenine deaminase, EC 3.5.4.2
   H+ + H2O + Adenine -> Hypoxanthine + Ammonium  (cytosol)
   Genes: 525367.9.peg.2446

48. purine-nucleoside phosphorylase (Xanthosine), EC 2.4.2.-, 2.4.2.1
   phosphate + xanthosine <-> alpha-D-Ribose 1-phosphate + Xanthine  (cytosol)
   Genes: 525367.9.peg.1039 or 525367.9.peg.1691

49. ribonucleoside-diphosphate reductase (ADP), EC 1.17.4.1
   ADP + Reduced thioredoxin -> H2O + dADP + Oxidized thioredoxin  (cytosol)
   Genes: 525367.9.peg.739 and 525367.9.peg.740

50. ribonucleoside-diphosphate reductase (GDP), EC 1.17.4.1
   GDP + Reduced thioredoxin -> H2O + dGDP + Oxidized thioredoxin  (cytosol)
   Genes: 525367.9.peg.739 and 525367.9.peg.740

51. adenylate kinase (dGTP)
   AMP + dGTP <-> ADP + dGDP  (cytosol)
   Genes: 525367.9.peg.1807

52. deoxyguanylate kinase (dGMP:ATP), EC 2.7.4.12, 2.7.4.13, 2.7.4.8
   ATP + dGMP <-> ADP + dGDP  (cytosol)
   Genes: 525367.9.peg.1071

53. Nucleoside-diphosphate kinase (ATP:dGDP), EC 2.7.4.6
   ATP + dGDP <-> ADP + dGTP  (cytosol)
   Genes: 525367.9.peg.1715

54. Nucleoside triphosphate tripolyhydrolase, EC 3.1.5.1
   H2O + dGTP -> triphosphate(5-) + Deoxyguanosine  (cytosol)
   Genes: 525367.9.peg.1847 or 525367.9.peg.2152

55. ATP:deoxyguanosine 5-phosphotransferase Purine metabolism EC:2.7.1.113
   ATP + Deoxyguanosine -> H+ + ADP + dGMP  (cytosol)
   Genes: 525367.9.peg.2408

56. adenylate kinase (Inorganic triphosphate), EC 2.7.4.3
   AMP + triphosphate(5-) <-> Diphosphate + ADP  (cytosol)
   Genes: 525367.9.peg.1807

57. ribonucleoside-diphosphate reductase (UDP), EC 1.17.4.1
   Reduced thioredoxin + UDP -> H2O + dUDP + Oxidized thioredoxin  (cytosol)
   Genes: 525367.9.peg.739 and 525367.9.peg.740

58. ribonucleoside-triphosphate reductase (ATP), EC 1.17.4.2
   ATP + Reduced thioredoxin -> H2O + dATP + Oxidized thioredoxin  (cytosol)
   Genes: 525367.9.peg.1181

59. ribonucleoside-triphosphate reductase (GTP), EC 1.17.4.2
   GTP + Reduced thioredoxin -> H2O + dGTP + Oxidized thioredoxin  (cytosol)
   Genes: 525367.9.peg.1181

60. thymidine kinase (ATP:thymidine), EC 2.7.1.145, 2.7.1.21
   ATP + Thymidine -> H+ + ADP + dTMP  (cytosol)
   Genes: 525367.9.peg.2177

61. UMP kinase, EC 2.7.4.14, 2.7.4.22, 2.7.4.4
   ATP + UMP <-> ADP + UDP  (cytosol)
   Genes: 525367.9.peg.590

62. Xanthosine hydrolase, EC 3.2.2.1
   H2O + xanthosine -> D-ribose + Xanthine  (cytosol)
   Genes: 525367.9.peg.35

63. ITPcytidine 5-phosphotransferase
   Cytidine + ITP(3-) -> H+ + CMP + IDP(3-)  (cytosol)
   Genes: 525367.9.peg.1705

64. nucleoside-diphosphate kinase (ATP:IDP), EC 2.7.4.6
   ATP + IDP(3-) <-> ADP + ITP(3-)  (cytosol)
   Genes: 525367.9.peg.1715

Genes: 525367.9.peg.595, 525367.9.peg.2446, 525367.9.peg.1807, 525367.9.peg.976, 525367.9.peg.1465, 525367.9.peg.1683, 525367.9.peg.1976, 525367.9.peg.2158, 525367.9.peg.404, 525367.9.peg.1705, 525367.9.peg.2408, 525367.9.peg.1071, 525367.9.peg.1862, 525367.9.peg.2177, 525367.9.peg.1039, 525367.9.peg.1424, 525367.9.peg.1691, 525367.9.peg.97, 525367.9.peg.35, 525367.9.peg.1906, 525367.9.peg.2010, 525367.9.peg.1715, 525367.9.peg.1847, 525367.9.peg.2152, 525367.9.peg.739, 525367.9.peg.740, 525367.9.peg.1181, 525367.9.peg.1772, 525367.9.peg.590